Streptomycin biosynthesis in Helicobacter pylori 2017
Subsystem of Path2Models BMID000000142361, a genome-scale metabolic model of Helicobacter pylori 2017. It holds 2 reactions and 2 genes.
The model assigns no subsystems; reactions are grouped by the KEGG pathway of their KEGG reaction, so a group may be only a fragment of its pathway. Arrows are two-way because the pipeline did not curate directions.

1. ATP:D-glucose 6-phosphotransferase, EC 2.7.1.1, 2.7.1.2
   H(+) + beta-D-glucose 6-phosphate(2-) + ADP <-> ATP + D-glucopyranose  (intracellular)
   Genes: hp2017_1054

2. alpha-D-Glucose 1-phosphate 1,6-phosphomutase, EC 5.4.2.2, 5.4.2.5
   beta-D-glucose 6-phosphate(2-) <-> alpha-D-glucose 1-phosphate(2-)  (intracellular)
   Genes: hp2017_1233